A KEGG organism pathway
Organism: Methanothermobacter marburgensis (Prokaryotes > Archaea > Methanobacteriota > Methanothermobacter)
Derived from the reference map by orthology, which does not show that the pathway is active here.

[Reactions]
2-Hydroxymuconate <=> gamma-Oxalocrotonate (R03966, EC 5.3.2.6). Catalysed by 4-oxalocrotonate tautomerase: MTBMA_c01920.
2-Hydroxy-5-methyl-cis,cis-muconate <=> 2-Oxo-5-methyl-cis-muconate (R05389, EC 5.3.2.6). Catalysed by 4-oxalocrotonate tautomerase: MTBMA_c01920.
2-Carboxy-2,5-dihydro-5-oxofuran-2-acetate => 2-Oxo-2,3-dihydrofuran-5-acetate. 2-Carboxy-2,5-dihydro-5-oxofuran-2-acetate <=> 2-Oxo-2,3-dihydrofuran-5-acetate + CO2 (R03470, EC 4.1.1.44). Catalysed by 4-carboxymuconolactone decarboxylase: pcaC (MTBMA_c06830).
Phenol => 4-Hydroxybenzoate. 4-Hydroxybenzoate <=> Phenol + CO2 (R01238, EC 4.1.1.61). Catalysed by flavin prenyltransferase: MTBMA_c05970.

The pathway described above: Degradation of aromatic compounds - Methanothermobacter marburgensis
KEGG pathway mmg01220
Class: Pathway map
